Transport, Outer Membrane Porin in an organism or community that the file does not name
Subsystem of 17_03182016 (cdanielmachado/kefir_paper), a genome-scale metabolic model of an organism or community that the file does not name. It holds 26 reactions.
The model file names no subsystems; reactions are grouped by the subsystem or pathway that their identifiers have in BiGG, VMH, KEGG or MetaCyc, so a group may be only a fragment of its pathway.

reaction | equation | compartment | EC | gene rule | PMID
CO2tex: CO2 transport via diffusion (extracellular to periplasm) | CO2 [extracellular space] <-> CO2 [periplasm] | several | - | none (spontaneous) | -
H2Otex: H2O transport via diffusion (extracellular to periplasm) | H2O [extracellular space] <-> H2O [periplasm] | several | - | none (spontaneous) | -
NH4tex: Ammonia transport via diffusion (extracellular to periplasm) | Ammonium [extracellular space] <-> Ammonium [periplasm] | several | - | none (spontaneous) | -
O2tex: Oxygen transport via diffusion (extracellular to periplasm) | O2 [extracellular space] <-> O2 [periplasm] | several | - | none (spontaneous) | -
Boundary reactions, extracellular space, both ways: L-alanine-D-glutamate-meso-2,6-diaminoheptanedioate; L-Arabinose; Cadmium; Choline; Co2+; L-Cysteine; Fe2+; Sn-Glycero-3-phosphocholine; Sn-Glycero-3-phosphoethanolamine; Glycerophosphoglycerol; Sn-Glycero-3-phospho-1-inositol; Glycerophosphoserine; Melibiose; L-Methionine; Nickel; Phenylacetaldehyde; Phenethylamine; Phosphate; D-Ribose; Tetrathionate; L-Tryptophan; L-Tyrosine.